Fatty acid metabolism - Lutibacter profundi
KEGG pathway lut01212
Organism: Lutibacter profundi (Prokaryotes > Bacteria > Bacteroidota > Lutibacter)
The steps and any description are KEGG's general ones. This genome's genes are matched to them by orthology.
Class: Pathway map

## Fatty acid biosynthesis, elongation (module M00083, complete in this genome)
1. Acetyl-[acyl-carrier protein] + Malonyl-[acyl-carrier protein] => Acetoacetyl-[acp]. Acetyl-[acyl-carrier protein] + Malonyl-[acyl-carrier protein] <=> Acetoacetyl-[acp] + CO2 + Acyl-carrier protein (R04355, EC 2.3.1.179). Catalysed by 3-oxoacyl-[acyl-carrier-protein] synthase II: Lupro_09275.
2. Acetoacetyl-[acp] => (3R)-3-Hydroxybutanoyl-[acyl-carrier protein]. (3R)-3-Hydroxybutanoyl-[acyl-carrier protein] + NADP+ <=> Acetoacetyl-[acp] + NADPH + H+ (R04533, EC 1.1.1.100). Catalysed by 3-oxoacyl-[acyl-carrier protein] reductase: Lupro_01690.
3. (3R)-3-Hydroxybutanoyl-[acyl-carrier protein] => But-2-enoyl-[acyl-carrier protein]. (3R)-3-Hydroxybutanoyl-[acyl-carrier protein] <=> But-2-enoyl-[acyl-carrier protein] + H2O (R04428, EC 4.2.1.59). Catalysed by UDP-3-O-[3-hydroxymyristoyl] N-acetylglucosamine deacetylase / 3-hydroxyacyl-[acyl-carrier-protein] dehydratase: Lupro_01660.
4. But-2-enoyl-[acyl-carrier protein] => Butyryl-[acp]. Butyryl-[acp] + NAD+ <=> But-2-enoyl-[acyl-carrier protein] + NADH + H+ (R04429, EC 1.3.1.9). Catalysed by enoyl-[acyl-carrier protein] reductase I: Lupro_00205; enoyl-[acyl-carrier protein] reductase II: Lupro_00465. Alternatively: Butyryl-[acp] + NADP+ <=> But-2-enoyl-[acyl-carrier protein] + NADPH + H+ (R04430, EC 1.3.1.10). Catalysed by enoyl-[acyl-carrier protein] reductase I: Lupro_00205.
5. Butyryl-[acp] + Malonyl-[acyl-carrier protein] => 3-Oxohexanoyl-[acp]. Butyryl-[acp] + Malonyl-[acyl-carrier protein] <=> 3-Oxohexanoyl-[acp] + CO2 + Acyl-carrier protein (R04952, EC 2.3.1.179). Catalysed by 3-oxoacyl-[acyl-carrier-protein] synthase II: Lupro_09275.
6. 3-Oxohexanoyl-[acp] => (3R)-3-Hydroxyhexanoyl-[acyl-carrier protein]. (3R)-3-Hydroxyhexanoyl-[acyl-carrier protein] + NADP+ <=> 3-Oxohexanoyl-[acp] + NADPH + H+ (R04953, EC 1.1.1.100). Catalysed by 3-oxoacyl-[acyl-carrier protein] reductase: Lupro_01690.
7. (3R)-3-Hydroxyhexanoyl-[acyl-carrier protein] => trans-Hex-2-enoyl-[acp]. (3R)-3-Hydroxyhexanoyl-[acyl-carrier protein] <=> trans-Hex-2-enoyl-[acp] + H2O (R04954, EC 4.2.1.59). Catalysed by UDP-3-O-[3-hydroxymyristoyl] N-acetylglucosamine deacetylase / 3-hydroxyacyl-[acyl-carrier-protein] dehydratase: Lupro_01660.
8. trans-Hex-2-enoyl-[acp] => Hexanoyl-[acp]. Hexanoyl-[acp] + NAD+ <=> trans-Hex-2-enoyl-[acp] + NADH + H+ (R04955, EC 1.3.1.9). Catalysed by enoyl-[acyl-carrier protein] reductase I: Lupro_00205; enoyl-[acyl-carrier protein] reductase II: Lupro_00465. Alternatively: Hexanoyl-[acp] + NADP+ <=> trans-Hex-2-enoyl-[acp] + NADPH + H+ (R04956, EC 1.3.1.10). Catalysed by enoyl-[acyl-carrier protein] reductase I: Lupro_00205.
9. Hexanoyl-[acp] + Malonyl-[acyl-carrier protein] => 3-Oxooctanoyl-[acp]. Hexanoyl-[acp] + Malonyl-[acyl-carrier protein] <=> 3-Oxooctanoyl-[acp] + CO2 + Acyl-carrier protein (R04957, EC 2.3.1.179). Catalysed by 3-oxoacyl-[acyl-carrier-protein] synthase II: Lupro_09275.
10. 3-Oxooctanoyl-[acp] => (3R)-3-Hydroxyoctanoyl-[acyl-carrier protein]. (3R)-3-Hydroxyoctanoyl-[acyl-carrier protein] + NADP+ <=> 3-Oxooctanoyl-[acp] + NADPH + H+ (R04536, EC 1.1.1.100). Catalysed by 3-oxoacyl-[acyl-carrier protein] reductase: Lupro_01690.
11. (3R)-3-Hydroxyoctanoyl-[acyl-carrier protein] => trans-Oct-2-enoyl-[acp]. (3R)-3-Hydroxyoctanoyl-[acyl-carrier protein] <=> trans-Oct-2-enoyl-[acp] + H2O (R04537, EC 4.2.1.59). Catalysed by UDP-3-O-[3-hydroxymyristoyl] N-acetylglucosamine deacetylase / 3-hydroxyacyl-[acyl-carrier-protein] dehydratase: Lupro_01660.
12. trans-Oct-2-enoyl-[acp] => Octanoyl-[acp]. Octanoyl-[acp] + NAD+ <=> trans-Oct-2-enoyl-[acp] + NADH + H+ (R04958, EC 1.3.1.9). Catalysed by enoyl-[acyl-carrier protein] reductase I: Lupro_00205; enoyl-[acyl-carrier protein] reductase II: Lupro_00465. Alternatively: Octanoyl-[acp] + NADP+ <=> trans-Oct-2-enoyl-[acp] + NADPH + H+ (R04959, EC 1.3.1.10). Catalysed by enoyl-[acyl-carrier protein] reductase I: Lupro_00205.
13. Octanoyl-[acp] + Malonyl-[acyl-carrier protein] => 3-Oxodecanoyl-[acp]. Octanoyl-[acp] + Malonyl-[acyl-carrier protein] <=> 3-Oxodecanoyl-[acp] + CO2 + Acyl-carrier protein (R04960, EC 2.3.1.179). Catalysed by 3-oxoacyl-[acyl-carrier-protein] synthase II: Lupro_09275.
14. 3-Oxodecanoyl-[acp] => (3R)-3-Hydroxydecanoyl-[acyl-carrier protein]. (3R)-3-Hydroxydecanoyl-[acyl-carrier protein] + NADP+ <=> 3-Oxodecanoyl-[acp] + NADPH (R04534, EC 1.1.1.100). Catalysed by 3-oxoacyl-[acyl-carrier protein] reductase: Lupro_01690.
15. (3R)-3-Hydroxydecanoyl-[acyl-carrier protein] => trans-Dec-2-enoyl-[acp]. (3R)-3-Hydroxydecanoyl-[acyl-carrier protein] <=> trans-Dec-2-enoyl-[acp] + H2O (R04535, EC 4.2.1.59). Catalysed by UDP-3-O-[3-hydroxymyristoyl] N-acetylglucosamine deacetylase / 3-hydroxyacyl-[acyl-carrier-protein] dehydratase: Lupro_01660.
16. trans-Dec-2-enoyl-[acp] => Decanoyl-[acp]. Decanoyl-[acp] + NAD+ <=> trans-Dec-2-enoyl-[acp] + NADH + H+ (R04961, EC 1.3.1.9). Catalysed by enoyl-[acyl-carrier protein] reductase I: Lupro_00205; enoyl-[acyl-carrier protein] reductase II: Lupro_00465. Alternatively: Decanoyl-[acp] + NADP+ <=> trans-Dec-2-enoyl-[acp] + NADPH + H+ (R04962, EC 1.3.1.10). Catalysed by enoyl-[acyl-carrier protein] reductase I: Lupro_00205.
17. Decanoyl-[acp] + Malonyl-[acyl-carrier protein] => 3-Oxododecanoyl-[acp]. Decanoyl-[acp] + Malonyl-[acyl-carrier protein] <=> 3-Oxododecanoyl-[acp] + CO2 + Acyl-carrier protein (R04963, EC 2.3.1.179). Catalysed by 3-oxoacyl-[acyl-carrier-protein] synthase II: Lupro_09275.
18. 3-Oxododecanoyl-[acp] => (3R)-3-Hydroxydodecanoyl-[acyl-carrier protein]. (3R)-3-Hydroxydodecanoyl-[acyl-carrier protein] + NADP+ <=> 3-Oxododecanoyl-[acp] + NADPH + H+ (R04964, EC 1.1.1.100). Catalysed by 3-oxoacyl-[acyl-carrier protein] reductase: Lupro_01690.
19. (3R)-3-Hydroxydodecanoyl-[acyl-carrier protein] => trans-Dodec-2-enoyl-[acp]. (3R)-3-Hydroxydodecanoyl-[acyl-carrier protein] <=> trans-Dodec-2-enoyl-[acp] + H2O (R04965, EC 4.2.1.59). Catalysed by UDP-3-O-[3-hydroxymyristoyl] N-acetylglucosamine deacetylase / 3-hydroxyacyl-[acyl-carrier-protein] dehydratase: Lupro_01660.
20. trans-Dodec-2-enoyl-[acp] => Dodecanoyl-[acyl-carrier protein]. Dodecanoyl-[acyl-carrier protein] + NAD+ <=> trans-Dodec-2-enoyl-[acp] + NADH + H+ (R04724, EC 1.3.1.9). Catalysed by enoyl-[acyl-carrier protein] reductase I: Lupro_00205; enoyl-[acyl-carrier protein] reductase II: Lupro_00465. Alternatively: Dodecanoyl-[acyl-carrier protein] + NADP+ <=> trans-Dodec-2-enoyl-[acp] + NADPH + H+ (R04725, EC 1.3.1.10). Catalysed by enoyl-[acyl-carrier protein] reductase I: Lupro_00205.
21. Dodecanoyl-[acyl-carrier protein] + Malonyl-[acyl-carrier protein] => 3-Oxotetradecanoyl-[acp]. Dodecanoyl-[acyl-carrier protein] + Malonyl-[acyl-carrier protein] <=> 3-Oxotetradecanoyl-[acp] + CO2 + Acyl-carrier protein (R04726, EC 2.3.1.179). Catalysed by 3-oxoacyl-[acyl-carrier-protein] synthase II: Lupro_09275.
22. 3-Oxotetradecanoyl-[acp] => (3R)-3-Hydroxytetradecanoyl-[acyl-carrier protein]. (3R)-3-Hydroxytetradecanoyl-[acyl-carrier protein] + NADP+ <=> 3-Oxotetradecanoyl-[acp] + NADPH + H+ (R04566, EC 1.1.1.100). Catalysed by 3-oxoacyl-[acyl-carrier protein] reductase: Lupro_01690.
23. (3R)-3-Hydroxytetradecanoyl-[acyl-carrier protein] => trans-Tetradec-2-enoyl-[acp]. (3R)-3-Hydroxytetradecanoyl-[acyl-carrier protein] <=> trans-Tetradec-2-enoyl-[acp] + H2O (R04568, EC 4.2.1.59). Catalysed by UDP-3-O-[3-hydroxymyristoyl] N-acetylglucosamine deacetylase / 3-hydroxyacyl-[acyl-carrier-protein] dehydratase: Lupro_01660.
24. trans-Tetradec-2-enoyl-[acp] => Tetradecanoyl-[acp]. Tetradecanoyl-[acp] + NAD+ <=> trans-Tetradec-2-enoyl-[acp] + NADH + H+ (R04966, EC 1.3.1.9). Catalysed by enoyl-[acyl-carrier protein] reductase I: Lupro_00205; enoyl-[acyl-carrier protein] reductase II: Lupro_00465. Alternatively: Tetradecanoyl-[acp] + NADP+ <=> trans-Tetradec-2-enoyl-[acp] + NADPH + H+ (R04967, EC 1.3.1.10). Catalysed by enoyl-[acyl-carrier protein] reductase I: Lupro_00205.
25. Tetradecanoyl-[acp] + Malonyl-[acyl-carrier protein] => 3-Oxohexadecanoyl-[acp]. Tetradecanoyl-[acp] + Malonyl-[acyl-carrier protein] <=> 3-Oxohexadecanoyl-[acp] + CO2 + Acyl-carrier protein (R04968, EC 2.3.1.179). Catalysed by 3-oxoacyl-[acyl-carrier-protein] synthase II: Lupro_09275.
26. 3-Oxohexadecanoyl-[acp] => (3R)-3-Hydroxypalmitoyl-[acyl-carrier protein]. (3R)-3-Hydroxypalmitoyl-[acyl-carrier protein] + NADP+ <=> 3-Oxohexadecanoyl-[acp] + NADPH + H+ (R04543, EC 1.1.1.100). Catalysed by 3-oxoacyl-[acyl-carrier protein] reductase: Lupro_01690.
27. (3R)-3-Hydroxypalmitoyl-[acyl-carrier protein] => trans-Hexadec-2-enoyl-[acp]. (3R)-3-Hydroxypalmitoyl-[acyl-carrier protein] <=> trans-Hexadec-2-enoyl-[acp] + H2O (R04544, EC 4.2.1.59). Catalysed by UDP-3-O-[3-hydroxymyristoyl] N-acetylglucosamine deacetylase / 3-hydroxyacyl-[acyl-carrier-protein] dehydratase: Lupro_01660.
28. trans-Hexadec-2-enoyl-[acp] => Hexadecanoyl-[acp]. Hexadecanoyl-[acp] + NAD+ <=> trans-Hexadec-2-enoyl-[acp] + NADH + H+ (R04969, EC 1.3.1.9). Catalysed by enoyl-[acyl-carrier protein] reductase I: Lupro_00205; enoyl-[acyl-carrier protein] reductase II: Lupro_00465. Alternatively: Hexadecanoyl-[acp] + NADP+ <=> trans-Hexadec-2-enoyl-[acp] + NADPH + H+ (R04970, EC 1.3.1.10). Catalysed by enoyl-[acyl-carrier protein] reductase I: Lupro_00205.

## Fatty acid biosynthesis, initiation (module M00082, complete in this genome)
1. Acetyl-CoA => Malonyl-CoA. ATP + Acetyl-CoA + HCO3- <=> ADP + Orthophosphate + Malonyl-CoA (R00742, EC 6.4.1.2). Catalysed by acetyl-CoA carboxylase, biotin carboxylase subunit: Lupro_10235; acetyl-CoA carboxylase carboxyl transferase subunit alpha: Lupro_04335; acetyl-CoA carboxylase carboxyl transferase subunit beta: Lupro_11185; acetyl-CoA carboxylase biotin carboxyl carrier protein: Lupro_10230.
2. Malonyl-CoA => Malonyl-[acyl-carrier protein]. Malonyl-CoA + Acyl-carrier protein <=> CoA + Malonyl-[acyl-carrier protein] (R01626, EC 2.3.1.39). Catalysed by [acyl-carrier-protein] S-malonyltransferase: Lupro_10795.
3. From the substrate of step 1: Acetyl-CoA => Acetyl-[acyl-carrier protein]. Reaction R01624. No gene is listed for this step.
4. Acetyl-[acyl-carrier protein] + Malonyl-[acyl-carrier protein] => Acetoacetyl-[acp]. Reaction R04355 (Lupro_09275), as in step 1 of module M00083.
- Alternative to steps 3-4: Acetyl-CoA + Malonyl-[acyl-carrier protein] => Acetoacetyl-[acp]. Acetyl-CoA + Malonyl-[acyl-carrier protein] <=> Acetoacetyl-[acp] + CoA + CO2 (R10707, EC 2.3.1.180). Catalysed by 3-oxoacyl-[acyl-carrier-protein] synthase III: Lupro_04785, Lupro_10225, Lupro_12285.

## Further reactions
- (S)-3-Hydroxyhexadecanoyl-CoA <=> 3-Oxopalmitoyl-CoA. (S)-3-Hydroxyhexadecanoyl-CoA + NAD+ <=> 3-Oxopalmitoyl-CoA + NADH + H+ (R04737, EC 1.1.1.35). Catalysed by 3-hydroxyacyl-CoA dehydrogenase: Lupro_12865.
- 3-Oxopalmitoyl-CoA <=> Tetradecanoyl-CoA + Acetyl-CoA. Tetradecanoyl-CoA + Acetyl-CoA <=> CoA + 3-Oxopalmitoyl-CoA (R03991, EC 2.3.1.16). Catalysed by acetyl-CoA acyltransferase: Lupro_12855.
- (S)-3-Hydroxytetradecanoyl-CoA <=> 3-Oxotetradecanoyl-CoA. (S)-3-Hydroxytetradecanoyl-CoA + NAD+ <=> 3-Oxotetradecanoyl-CoA + NADH (R04739, EC 1.1.1.35). Catalysed by 3-hydroxyacyl-CoA dehydrogenase: Lupro_12865.
- 3-Oxotetradecanoyl-CoA <=> Lauroyl-CoA + Acetyl-CoA. Lauroyl-CoA + Acetyl-CoA <=> CoA + 3-Oxotetradecanoyl-CoA (R03858, EC 2.3.1.16). Catalysed by acetyl-CoA acyltransferase: Lupro_12855.
- (S)-3-Hydroxydodecanoyl-CoA <=> 3-Oxododecanoyl-CoA. (S)-3-Hydroxydodecanoyl-CoA + NAD+ <=> 3-Oxododecanoyl-CoA + NADH + H+ (R04741, EC 1.1.1.35). Catalysed by 3-hydroxyacyl-CoA dehydrogenase: Lupro_12865.
- 3-Oxododecanoyl-CoA <=> Decanoyl-CoA + Acetyl-CoA. Decanoyl-CoA + Acetyl-CoA <=> CoA + 3-Oxododecanoyl-CoA (R04742, EC 2.3.1.16). Catalysed by acetyl-CoA acyltransferase: Lupro_12855.
- (S)-Hydroxydecanoyl-CoA <=> 3-Oxodecanoyl-CoA. (S)-Hydroxydecanoyl-CoA + NAD+ <=> 3-Oxodecanoyl-CoA + NADH + H+ (R04743, EC 1.1.1.35). Catalysed by 3-hydroxyacyl-CoA dehydrogenase: Lupro_12865.
- 3-Oxodecanoyl-CoA <=> Octanoyl-CoA + Acetyl-CoA. Octanoyl-CoA + Acetyl-CoA <=> CoA + 3-Oxodecanoyl-CoA (R03778, EC 2.3.1.16). Catalysed by acetyl-CoA acyltransferase: Lupro_12855.
- (S)-3-Hydroxyoctanoyl-CoA <=> 3-Oxooctanoyl-CoA. (S)-3-Hydroxyoctanoyl-CoA + NAD+ <=> 3-Oxooctanoyl-CoA + NADH + H+ (R04745, EC 1.1.1.35). Catalysed by 3-hydroxyacyl-CoA dehydrogenase: Lupro_12865.
- 3-Oxooctanoyl-CoA <=> Hexanoyl-CoA + Acetyl-CoA. Hexanoyl-CoA + Acetyl-CoA <=> CoA + 3-Oxooctanoyl-CoA (R04747, EC 2.3.1.16). Catalysed by acetyl-CoA acyltransferase: Lupro_12855.
- (S)-Hydroxyhexanoyl-CoA <=> 3-Oxohexanoyl-CoA. (S)-Hydroxyhexanoyl-CoA + NAD+ <=> 3-Oxohexanoyl-CoA + NADH + H+ (R04748, EC 1.1.1.35). Catalysed by 3-hydroxyacyl-CoA dehydrogenase: Lupro_12865.
- 3-Oxohexanoyl-CoA <=> Butanoyl-CoA + Acetyl-CoA. Acetyl-CoA + Butanoyl-CoA <=> CoA + 3-Oxohexanoyl-CoA (R01177, EC 2.3.1.16, 2.3.1.9). Catalysed by acetyl-CoA C-acetyltransferase: Lupro_00255; acetyl-CoA acyltransferase: Lupro_12855.
- (S)-3-Hydroxybutanoyl-CoA <=> Acetoacetyl-CoA. (S)-3-Hydroxybutanoyl-CoA + NAD+ <=> Acetoacetyl-CoA + NADH + H+ (R01975, EC 1.1.1.35). Catalysed by 3-hydroxyacyl-CoA dehydrogenase: Lupro_12865.
- Acetoacetyl-CoA <=> Acetyl-CoA. 2 Acetyl-CoA <=> CoA + Acetoacetyl-CoA (R00238, EC 2.3.1.16, 2.3.1.9). Catalysed by acetyl-CoA C-acetyltransferase: Lupro_00255; acetyl-CoA acyltransferase: Lupro_12855.
- Hexadecanoic acid => Palmitoyl-CoA. ATP + Hexadecanoic acid + CoA <=> AMP + Palmitoyl-CoA + Diphosphate (R01280, EC 6.2.1.3). Catalysed by long-chain-fatty-acid---CoA ligase: Lupro_02490.
- Hexadecanoyl-[acp] => 3-Oxostearoyl-[acp]. Hexadecanoyl-[acp] + Malonyl-[acyl-carrier protein] <=> 3-Oxostearoyl-[acp] + Acyl-carrier protein + CO2 (R07762, EC 2.3.1.179). Catalysed by 3-oxoacyl-[acyl-carrier-protein] synthase II: Lupro_09275.
- 3-Oxostearoyl-[acp] => (3R)-3-Hydroxyoctadecanoyl-[acyl-carrier protein]. 3-Oxostearoyl-[acp] + NADPH + H+ <=> (3R)-3-Hydroxyoctadecanoyl-[acyl-carrier protein] + NADP+ (R07763, EC 1.1.1.100). Catalysed by 3-oxoacyl-[acyl-carrier protein] reductase: Lupro_01690.
- (2E)-Octadecenoyl-[acp] => Octadecanoyl-[acyl-carrier protein]. (2E)-Octadecenoyl-[acp] + NADH + H+ <=> Octadecanoyl-[acyl-carrier protein] + NAD+ (R07765, EC 1.3.1.9). Catalysed by enoyl-[acyl-carrier protein] reductase I: Lupro_00205; enoyl-[acyl-carrier protein] reductase II: Lupro_00465.
- Links Octadecanoyl-[acyl-carrier protein] and Oleoyl-[acyl-carrier protein]. Octadecanoyl-[acyl-carrier protein] + 2 Reduced ferredoxin + Oxygen + 2 H+ <=> Oleoyl-[acyl-carrier protein] + 2 Oxidized ferredoxin + 2 H2O (R03370, EC 1.14.19.2). Catalysed by acyl-[acyl-carrier protein] desaturase: Lupro_09530.

## Modules complete in this genome
- beta-Oxidation, acyl-CoA synthesis (M00086)
- Fatty acid biosynthesis, initiation (M00082)
- Fatty acid biosynthesis, elongation (M00083)
